Pathway: Fatty acid metabolism - Leptotrichia sp. oral taxon 212
KEGG pathway leo01212
Organism: Leptotrichia sp. oral taxon 212 (Prokaryotes > Bacteria > Fusobacteriota > Leptotrichia)
Genes are placed on KEGG's reference pathway by orthology. The organism may not use every step.
Only part of this genome's gene assignments is listed here.
Class: Pathway map

[Reactions]
* But-2-enoyl-[acyl-carrier protein] => Butyryl-[acp]. Butyryl-[acp] + NAD+ <=> But-2-enoyl-[acyl-carrier protein] + NADH + H+ (R04429, EC 1.3.1.9). Catalysed by enoyl-[acyl-carrier protein] reductase / trans-2-enoyl-CoA reductase (NAD+): AMK43_04395; enoyl-[acyl-carrier protein] reductase II: AMK43_08605.
* trans-Hex-2-enoyl-[acp] => Hexanoyl-[acp]. Hexanoyl-[acp] + NAD+ <=> trans-Hex-2-enoyl-[acp] + NADH + H+ (R04955, EC 1.3.1.9). Catalysed by enoyl-[acyl-carrier protein] reductase / trans-2-enoyl-CoA reductase (NAD+): AMK43_04395; enoyl-[acyl-carrier protein] reductase II: AMK43_08605.
* trans-Oct-2-enoyl-[acp] => Octanoyl-[acp]. Octanoyl-[acp] + NAD+ <=> trans-Oct-2-enoyl-[acp] + NADH + H+ (R04958, EC 1.3.1.9). Catalysed by enoyl-[acyl-carrier protein] reductase / trans-2-enoyl-CoA reductase (NAD+): AMK43_04395; enoyl-[acyl-carrier protein] reductase II: AMK43_08605.
* trans-Dec-2-enoyl-[acp] => Decanoyl-[acp]. Decanoyl-[acp] + NAD+ <=> trans-Dec-2-enoyl-[acp] + NADH + H+ (R04961, EC 1.3.1.9). Catalysed by enoyl-[acyl-carrier protein] reductase / trans-2-enoyl-CoA reductase (NAD+): AMK43_04395; enoyl-[acyl-carrier protein] reductase II: AMK43_08605.
* trans-Dodec-2-enoyl-[acp] => Dodecanoyl-[acyl-carrier protein]. Dodecanoyl-[acyl-carrier protein] + NAD+ <=> trans-Dodec-2-enoyl-[acp] + NADH + H+ (R04724, EC 1.3.1.9). Catalysed by enoyl-[acyl-carrier protein] reductase / trans-2-enoyl-CoA reductase (NAD+): AMK43_04395; enoyl-[acyl-carrier protein] reductase II: AMK43_08605.
* trans-Tetradec-2-enoyl-[acp] => Tetradecanoyl-[acp]. Tetradecanoyl-[acp] + NAD+ <=> trans-Tetradec-2-enoyl-[acp] + NADH + H+ (R04966, EC 1.3.1.9). Catalysed by enoyl-[acyl-carrier protein] reductase / trans-2-enoyl-CoA reductase (NAD+): AMK43_04395; enoyl-[acyl-carrier protein] reductase II: AMK43_08605.
* trans-Hexadec-2-enoyl-[acp] => Hexadecanoyl-[acp]. Hexadecanoyl-[acp] + NAD+ <=> trans-Hexadec-2-enoyl-[acp] + NADH + H+ (R04969, EC 1.3.1.9). Catalysed by enoyl-[acyl-carrier protein] reductase / trans-2-enoyl-CoA reductase (NAD+): AMK43_04395; enoyl-[acyl-carrier protein] reductase II: AMK43_08605.
* Acetyl-CoA => Malonyl-CoA. ATP + Acetyl-CoA + HCO3- <=> ADP + Orthophosphate + Malonyl-CoA (R00742, EC 6.4.1.2). Catalysed by acetyl-CoA carboxylase, biotin carboxylase subunit: AMK43_09120.
* Acetyl-CoA + Malonyl-[acyl-carrier protein] => Acetoacetyl-[acp]. Acetyl-CoA + Malonyl-[acyl-carrier protein] <=> Acetoacetyl-[acp] + CoA + CO2 (R10707, EC 2.3.1.180). Catalysed by 3-oxoacyl-[acyl-carrier-protein] synthase III: AMK43_05430.
* Hexadecanoic acid => Palmitoyl-CoA. ATP + Hexadecanoic acid + CoA <=> AMP + Palmitoyl-CoA + Diphosphate (R01280, EC 6.2.1.3). Catalysed by long-chain-fatty-acid---CoA ligase: AMK43_07850.
* (2E)-Octadecenoyl-[acp] => Octadecanoyl-[acyl-carrier protein]. (2E)-Octadecenoyl-[acp] + NADH + H+ <=> Octadecanoyl-[acyl-carrier protein] + NAD+ (R07765, EC 1.3.1.9). Catalysed by enoyl-[acyl-carrier protein] reductase II: AMK43_08605.

[Modules complete in this genome]
* beta-Oxidation, acyl-CoA synthesis (M00086)
* Fatty acid biosynthesis, elongation (M00083)
